Path2Models BMID000000141107: Reactions with no subsystem (part 2 of 3)
Organism: Lactobacillus johnsonii (strain FI9785)
310 reactions and 199 genes.

- H(+) + a 3-oxo-cis-Δ7-tetradecenoyl-[acp] + NADPH <=> a 3R-hydroxy cis Δ7-tetradecenoyl-[acp] + NADP(+) in the intracellular. MNXR20965_i (EC 1.1.1.100), encoded by MetaCyc_GJ95_1300_MONOMER.
- a 3R-hydroxy cis Δ7-tetradecenoyl-[acp] <=> a trans-Δ3-cis-Δ7-tetradecenoyl-[acp] + H2O in the intracellular. MNXR20966_i (EC 4.2.1.59), no gene assigned.
- H(+) + a trans-Δ3-cis-Δ7-tetradecenoyl-[acp] + NADPH <=> a cis-Δ7-tetradecenoyl-[acp] + NADP(+) in the intracellular. MNXR20967_i (EC 1.3.1.10), no gene assigned.
- a 3-oxo-cis-Δ9-hexadecenoyl-[acp] + CO(2) + holo-[acyl-carrier protein] <=> a cis-Δ7-tetradecenoyl-[acp] + a malonyl-[acp] in the intracellular. MNXR37316_i (EC 2.3.1.41), no gene assigned.
- a cis-Δ3-decenoyl-[acp] + a malonyl-[acp] <=> a 3-oxo-cis-Δ5-dodecenoyl-[acp] + CO(2) + holo-[acyl-carrier protein] in the intracellular. MNXR37931_i, no gene assigned.
- CO(2) + a 3-oxoacyl-[acp] + holo-[acyl-carrier protein] <=> a 2,3,4-saturated fatty acyl-[acp] + a malonyl-[acp] in the intracellular. MNXR36837_i (EC 2.3.1.41), no gene assigned.
- H(+) + NADH(2-) + a trans-2-enoyl-[acyl-carrier protein] <=> a 2,3,4-saturated fatty acyl-[acp] + NAD(+) in the intracellular. MNXR20330_i (EC 1.3.1.9), no gene assigned.
- H(+) + a trans-2-enoyl-[acyl-carrier protein] + NADPH <=> NADP(+) + a 2,3,4-saturated fatty acyl-[acp] in the intracellular. MNXR20331_i (EC 1.3.1.10), no gene assigned.
- H(+) + a 3-oxo-cis-vaccenoyl-[acp] + NADPH <=> a (R)-3-hydroxy-cis-vaccenoyl-[acp] + NADP(+) in the intracellular. MNXR23892_i (EC 1.1.1.100), no gene assigned.
- a (R)-3-hydroxy-cis-vaccenoyl-[acp] <=> a cis-vaccen-2-enoyl-[acp] + H2O in the intracellular. MNXR23893_i (EC 4.2.1.59), no gene assigned.
- H(+) + a cis,cis-delta13,25-3-oxo-C44:2-[acp] + NADPH <=> a cis,cis-delta13,25-3-hydroxyC44:2-[acp] + NADP(+) in the intracellular. MNXR64031_i (EC 1.1.1.100), encoded by MetaCyc_GJ95_1300_MONOMER.
- H(+) + a cis-delta19-3-oxo-C38:1-[acp] + NADPH <=> a cis-delta19-3-hydroxyC38:1-[acp] + NADP(+) in the intracellular. MNXR64012_i (EC 1.1.1.100), no gene assigned.
- H(+) + a cis-delta21-3-oxo-C40:1-[acp] + NADPH <=> a cis-delta21-3-hydroxyC40:1-[acp] + NADP(+) in the intracellular. MNXR64043_i (EC 1.1.1.100), no gene assigned.
- H(+) + NADPH + a 3-oxo-palmitoyl-[acp] <=> an (R)-3-hydroxypalmitoyl-[acp] + NADP(+) in the intracellular. MNXR23882_i (EC 1.1.1.100), no gene assigned.
- H(+) + a cis-delta11-3-oxo-C30:1-[acp] + NADPH <=> a cis-delta11-3-hydroxyC30:1-[acp] + NADP(+) in the intracellular. MNXR64021_i (EC 1.1.1.100), no gene assigned.
- H(+) + a cis-delta9-3-oxo-C28:1-[acp] + NADPH <=> a cis-delta9-3-hydroxyC28:1-[acp] + NADP(+) in the intracellular. MNXR64035_i (EC 1.1.1.100), no gene assigned.
- H(+) + a cis,cis-delta17,29-3-oxo-C48:2-[acp] + NADPH <=> a cis,cis-delta17,29-3-hydroxyC48:2-[acp] + NADP(+) in the intracellular. MNXR64079_i (EC 1.1.1.100), encoded by MetaCyc_GJ95_1300_MONOMER.
- H(+) + a palmitoyl-[acp] + malonyl-CoA <=> a 3-oxo-stearoyl-[acp] + CoA + CO(2) in the intracellular. MNXR63788_i (EC 2.3.1.41), no gene assigned.
- H2O + formyl-L-methionyl peptide <=> H(+) + formate + methionyl peptide in the intracellular. Formyl-L-methionyl peptide amidohydrolase (EC 3.5.1.88), encoded by MetaCyc_GJ95_1141_MONOMER or MetaCyc_GJ95_1759_MONOMER.
- a tetrahydrofolate-glutamate + ATP + L-glutamate <=> a tetrahydrofolate-glutamate + ADP + phosphate in the intracellular. MNXR37108_i (EC 6.3.2.17), no gene assigned.
- 5,10-methenyl-tetrahydropteroyl-[γ-Glu](n) + H2O <=> an N10-formyl-tetrahydrofolate in the intracellular. MNXR22733_i (EC 3.5.4.9), encoded by MetaCyc_GJ95_654_MONOMER or MetaCyc_GJ95_900_MONOMER.
- a 5,10-methylene-tetrahydrofolate + ATP + L-glutamate <=> a 5,10-methylene-tetrahydrofolate + ADP + phosphate in the intracellular. MNXR37935_i (EC 6.3.2.17), no gene assigned.
- H2O + xanthosine <=> aldehydo-D-ribose + 9H-xanthine in the intracellular. MNXR24171_i (EC 3.2.2.1), encoded by MetaCyc_GJ95_1075_MONOMER.
- beta-D-ribose <=> aldehydo-D-ribose in the intracellular. MNXR24255_i, no gene assigned.
- H(+) + ADP + D-ribose 5-phosphate <=> aldehydo-D-ribose + ATP in the intracellular. MNXR62118_i (EC 2.7.1.15), encoded by MetaCyc_GJ95_589_MONOMER.
- H2O + inosine <=> aldehydo-D-ribose + hypoxanthine in the intracellular. MNXR20463_i (EC 3.2.2.2), no gene assigned.
- H2O + uridine <=> uracil + aldehydo-D-ribose in the intracellular. MNXR6175_i (EC 3.2.2.3), no gene assigned.
- H2O + guanosine <=> aldehydo-D-ribose + guanine in the intracellular. MNXR24172_i (EC 3.2.2.1), encoded by MetaCyc_GJ95_1075_MONOMER.
- H2O + purine ribonucleoside <=> aldehydo-D-ribose + purine nucleobase in the intracellular. MNXR37246_i (EC 3.2.2.1), encoded by MetaCyc_GJ95_1075_MONOMER.
- H2O + adenosine <=> adenine + aldehydo-D-ribose in the intracellular. MNXR20082_i (EC 3.2.2.7), encoded by MetaCyc_GJ95_591_MONOMER.
- uracil + an AP(apurinic or apyrimidinic) site created by glycosylic bond cleavage <=> a DNA with uracil in the intracellular. MNXR24137_i (EC 3.2.2.27), encoded by MetaCyc_GJ95_1257_MONOMER.
- H2O + hypoxanthine <=> 6,8-dihydroxypurine in the intracellular. MNXR23436_i, no gene assigned.
- H2O + 8-hydroxypurine <=> 6,8-dihydroxypurine in the intracellular. MNXR23439_i, no gene assigned.
- H2O + 6,8-dihydroxypurine <=> 4 H(+) + urate in the intracellular. MNXR63612_i, no gene assigned.
- H(+) + NH4(+) <=> NH4(+) in the intracellular. MNXR24226_i, no gene assigned.
- H(+) + 2-iminoacetate + H2O <=> NH4(+) + glyoxylate in the intracellular. MNXR62931_i (EC 1.4.3.19), no gene assigned.
- N-acetylmuramoyl-L-alanyl-D-isoglutaminyl-N-(β-D-asparatyl)-L-lysyl-D-alanine-diphosphoundecaprenyl-N-acetylglucosamine + NH4(+) <=> N-acetylmuramoyl-L-alanyl-D-isoglutaminyl-N-(β-D-asparaginyl)-L-lysyl-D-alanine-diphosphoundecaprenyl-N-acetylglucosamine + H2O in the intracellular. MNXR21402_i, no gene assigned.
- H(+) + a peptidoglycan dimer (tetrapeptide) + Undecaprenyl diphosphate <=> 2 N-acetylmuramoyl-L-alanyl-D-isoglutaminyl-N-(β-D-asparaginyl)-L-lysyl-D-alanine-diphosphoundecaprenyl-N-acetylglucosamine in the intracellular. MNXR62355_i (EC 2.4.1.129), no gene assigned.
- H(+) + N-acetylmuramoyl-L-alanyl-D-glutamyl-L-lysyl-D-alanine-diphosphoundecaprenyl-N-acetylglucosamine + NH4(+) <=> H(+) + N-acetylmuramoyl-L-alanyl-D-isoglutaminyl-L-lysyl-D-alanyl-diphosphoundecaprenyl-N-acetylglucosamine + H2O in the intracellular. MNXR21404_i, no gene assigned.
- H(+) + N-acetylmuramoyl-L-alanyl-D-isoglutaminyl-N-(β-D-asparatyl)-L-lysyl-D-alanine-diphosphoundecaprenyl-N-acetylglucosamine + ADP + phosphate <=> N-acetylmuramoyl-L-alanyl-D-isoglutaminyl-L-lysyl-D-alanyl-diphosphoundecaprenyl-N-acetylglucosamine + ATP + D-aspartate(1-) in the intracellular. MNXR21403_i (EC 6.3.1.12), no gene assigned.
- H(+) + H2O + undecaprenyldiphospho-N-acetyl-(N-acetylglucosaminyl)muramoyl-L-alanyl-D-isoglutaminyl-L-lysyl-D-alanyl-D-alanine <=> H(+) + undecaprenyldiphosphonato-N-acetyl-(N-acetylglucosaminyl)muramoyl-L-alanyl-gamma-D-glutamyl-L-lysyl-D-alanyl-D-alanine + NH4(+) in the intracellular. MNXR21398_i, no gene assigned.
- H2O + 4-aminoimidazole <=> 2 H(+) + NH4(+) + 4-imidazolone in the intracellular. MNXR37249_i (EC 3.5.4.8), no gene assigned.
- H(+) + H2O + 4-imidazolone <=> N-formimidoylglycine zwitterion in the intracellular. MNXR37275_i (EC 3.5.2.-), no gene assigned.
- 2 H(+) + carbamoyl phosphate(2-) + 2 ADP + phosphate <=> NH4(+) + 2 ATP + bicarbonate in the intracellular. R07641 (EC 6.3.4.16, 6.3.5.5), encoded by MetaCyc_GJ95_860_MONOMER or MetaCyc_GJ95_861_MONOMER or MetaCyc_GJ95_933_MONOMER or MetaCyc_GJ95_934_MONOMER.
- oxaloacetate + phosphate <=> bicarbonate + phosphoenolpyruvate in the intracellular. MNXR6776_i (EC 4.1.1.31), encoded by MetaCyc_GJ95_864_MONOMER.
- pyruvate + 3'-phospho-L-histidine <=> a [protein]-L-histidine + phosphoenolpyruvate in the intracellular. MNXR61613_i (EC 2.7.3.9), encoded by MetaCyc_GJ95_1319_MONOMER.
- 3'-phospho-L-histidine + alpha-lactose <=> lactose 6-phosphate + a [protein]-L-histidine in the intracellular. MNXR62005_i (EC 2.7.1.69), encoded by MetaCyc_GJ95_123_MONOMER or MetaCyc_GJ95_126_MONOMER or MetaCyc_GJ95_131_MONOMER or MetaCyc_GJ95_152_MONOMER or MetaCyc_GJ95_204_MONOMER or MetaCyc_GJ95_205_MONOMER or MetaCyc_GJ95_206_MONOMER or MetaCyc_GJ95_509_MONOMER or MetaCyc_GJ95_510_MONOMER or MetaCyc_GJ95_511_MONOMER or MetaCyc_GJ95_514_MONOMER or MetaCyc_GJ95_515_MONOMER or MetaCyc_GJ95_523_MONOMER or MetaCyc_GJ95_606_MONOMER or MetaCyc_GJ95_1565_MONOMER or MetaCyc_GJ95_1567_MONOMER or MetaCyc_GJ95_1571_MONOMER or MetaCyc_GJ95_1619_MONOMER or MetaCyc_GJ95_1672_MONOMER or MetaCyc_GJ95_1686_MONOMER or MetaCyc_GJ95_1687_MONOMER or MetaCyc_GJ95_1688_MONOMER or MetaCyc_GJ95_1698_MONOMER or MetaCyc_GJ95_1726_MONOMER or MetaCyc_GJ95_1739_MONOMER.
- H2O + a [protein]-L-histidine + D-fructofuranose 1-phosphate(2-) <=> keto-D-fructose + 3'-phospho-L-histidine in the intracellular. MNXR61950_i (EC 2.7.1.69), encoded by MetaCyc_GJ95_123_MONOMER or MetaCyc_GJ95_126_MONOMER or MetaCyc_GJ95_131_MONOMER or MetaCyc_GJ95_152_MONOMER or MetaCyc_GJ95_204_MONOMER or MetaCyc_GJ95_205_MONOMER or MetaCyc_GJ95_206_MONOMER or MetaCyc_GJ95_509_MONOMER or MetaCyc_GJ95_510_MONOMER or MetaCyc_GJ95_511_MONOMER or MetaCyc_GJ95_514_MONOMER or MetaCyc_GJ95_515_MONOMER or MetaCyc_GJ95_523_MONOMER or MetaCyc_GJ95_606_MONOMER or MetaCyc_GJ95_1565_MONOMER or MetaCyc_GJ95_1567_MONOMER or MetaCyc_GJ95_1571_MONOMER or MetaCyc_GJ95_1619_MONOMER or MetaCyc_GJ95_1672_MONOMER or MetaCyc_GJ95_1686_MONOMER or MetaCyc_GJ95_1687_MONOMER or MetaCyc_GJ95_1688_MONOMER or MetaCyc_GJ95_1698_MONOMER or MetaCyc_GJ95_1726_MONOMER or MetaCyc_GJ95_1739_MONOMER.
- H(+) + ADP + beta-D-fructofuranose 6-phosphate(2-) <=> keto-D-fructose + ATP in the intracellular. MNXR37417_i (EC 2.7.1.4), encoded by MetaCyc_GJ95_13_MONOMER.
- sucrose + 3'-phospho-L-histidine <=> a [protein]-L-histidine + sugar phosphate in the intracellular. MNXR61610_i (EC 2.7.1.69), encoded by MetaCyc_GJ95_123_MONOMER or MetaCyc_GJ95_126_MONOMER or MetaCyc_GJ95_131_MONOMER or MetaCyc_GJ95_152_MONOMER or MetaCyc_GJ95_204_MONOMER or MetaCyc_GJ95_205_MONOMER or MetaCyc_GJ95_206_MONOMER or MetaCyc_GJ95_509_MONOMER or MetaCyc_GJ95_510_MONOMER or MetaCyc_GJ95_511_MONOMER or MetaCyc_GJ95_514_MONOMER or MetaCyc_GJ95_515_MONOMER or MetaCyc_GJ95_523_MONOMER or MetaCyc_GJ95_606_MONOMER or MetaCyc_GJ95_1565_MONOMER or MetaCyc_GJ95_1567_MONOMER or MetaCyc_GJ95_1571_MONOMER or MetaCyc_GJ95_1619_MONOMER or MetaCyc_GJ95_1672_MONOMER or MetaCyc_GJ95_1686_MONOMER or MetaCyc_GJ95_1687_MONOMER or MetaCyc_GJ95_1688_MONOMER or MetaCyc_GJ95_1698_MONOMER or MetaCyc_GJ95_1726_MONOMER or MetaCyc_GJ95_1739_MONOMER.
- undecaprenyldiphosphonato-N-acetyl-(N-acetylglucosaminyl)muramoyl-L-alanyl-gamma-D-glutamyl-L-lysyl-D-alanyl-D-alanine + peptidoglycan <=> peptidoglycan + Undecaprenyl diphosphate in the intracellular. MNXR61525_i (EC 2.4.1.129), encoded by MetaCyc_GJ95_920_MONOMER.
- H2O + peptidoglycan <=> N-acetyl-D-glucosamine + a peptidoglycan with cleaved N-acetyl-glucosamine in the intracellular. MNXR61699_i (EC 3.2.1.17), encoded by MetaCyc_GJ95_163_MONOMER or MetaCyc_GJ95_164_MONOMER or MetaCyc_GJ95_789_MONOMER.
- a prenyl-P-P-GlcNAc-ManNAc-P-Gro-(P-Gro)m-(Glc)n + peptidoglycan <=> a peptidoglycan-P-GlcNAc-ManNAc-P-Gro-(P-Gro)m(Glc)n + ditrans,octacis-undecaprenyl phosphate in the intracellular. MNXR64195_i (EC 2.7.8.-), no gene assigned.
- UDP-N-acetyl-alpha-D-glucosamine(2-) + ditrans,octacis-undecaprenyl phosphate <=> N-acetyl-D-glucosaminyldiphospho-ditrans,octacis-undecaprenol + UMP(2-) in the intracellular. UDP-N-acetyl-D-glucosamine:undecaprenyl-phosphate N-acetyl-D-glucosamine phosphotransferase (EC 2.7.8.33), encoded by MetaCyc_GJ95_1295_MONOMER.
- UDP-N-acetylmuramoyl-L-alanyl-D-glutamyl-6-carboxy-L-lysyl-D-alanyl-D-alanine + trans,octacis-decaprenyl phosphate <=> N-acetylmuramoyl-pentapeptide-diphospho-decaprenol + UMP(2-) in the intracellular. MNXR62269_i (EC 2.7.8.-), encoded by MetaCyc_GJ95_1165_MONOMER.
- H(+) + N-acetylglucosamine--N-acetylmuramyl-(pentapeptide) pyrophosphoryl-decaprenol + UDP <=> N-acetylmuramoyl-pentapeptide-diphospho-decaprenol + UDP-N-acetyl-alpha-D-glucosamine(2-) in the intracellular. MNXR62270_i (EC 2.4.1.227), encoded by MetaCyc_GJ95_1163_MONOMER.
- H(+) + N-acetylmuramoyl-L-alanyl-D-glutamyl-L-lysyl-D-alanine-diphosphoundecaprenyl-N-acetylglucosamine + UDP <=> N-acetylmuramoyl-L-alanyl-γ-D-glutamyl-L-lysyl- D-alanyl-diphosphoundecaprenol + UDP-N-acetyl-alpha-D-glucosamine(2-) in the intracellular. MNXR62354_i (EC 2.4.1.227), encoded by MetaCyc_GJ95_1163_MONOMER.
- ditrans,octacis-undecaprenyl phosphate + UDP-N-acetylmuramoyl-L-alanyl-γ-D-glutamyl-L-lysyl-D-alanine <=> N-acetylmuramoyl-L-alanyl-γ-D-glutamyl-L-lysyl- D-alanyl-diphosphoundecaprenol + UMP(2-) in the intracellular. MNXR37391_i (EC 2.7.8.13), encoded by MetaCyc_GJ95_1165_MONOMER.
- UDP-N-acetylmuramoyl-L-alanyl-gamma-D-glutamyl-L-lysyl-D-alanyl-D-alanine(3-) + ditrans,octacis-undecaprenyl phosphate <=> undecaprenyldiphosphonato-N-acetylmuramoyl-L-alanyl-D-gamma-glutamyl-L-lysyl-D-alanyl-D-alanine + UMP(2-) in the intracellular. MNXR36198_i (EC 2.7.8.13), encoded by MetaCyc_GJ95_1165_MONOMER.
- H(+) + UDP + N-acetyl-beta-D-mannosaminyl-(1->4)-N-acetyl-D-glucosaminyl undecaprenyl diphosphate <=> N-acetyl-D-glucosaminyldiphospho-ditrans,octacis-undecaprenol + UDP-N-acetyl-alpha-D-mannosamine in the intracellular. UDP-N-acetyl-D-mannosamine:N-acetyl-beta-D-glucosaminyldiphosphoundecaprenol beta-1,4-N-acetylmannosaminyltransferase (EC 2.4.1.187), encoded by MetaCyc_GJ95_1454_MONOMER.
- H2O + peptidoglycan <=> N-acetylmuramate + a peptide in the intracellular. MNXR61806_i (EC 3.4.24.32, 3.5.1.28), encoded by MetaCyc_GJ95_1441_MONOMER.
- protein polypeptide chain <=> a peptide in the intracellular. MNXR61742_i (EC 3.4.11.15, 3.4.11.20, 3.4.11.21, 3.4.11.3, 3.4.11.6, 3.4.18.1, 3.4.21.-, 3.4.21.1, 3.4.21.10, 3.4.21.100, 3.4.21.102, 3.4.21.103, 3.4.21.106, 3.4.21.107, 3.4.21.108, 3.4.21.109, 3.4.21.112, 3.4.21.117, 3.4.21.118, 3.4.21.12, 3.4.21.19, 3.4.21.2, 3.4.21.20, 3.4.21.25, 3.4.21.26, 3.4.21.3, 3.4.21.34, 3.4.21.35, 3.4.21.36, 3.4.21.37, 3.4.21.39, 3.4.21.4, 3.4.21.48, 3.4.21.49, 3.4.21.50, 3.4.21.53, 3.4.21.57, 3.4.21.59, 3.4.21.61, 3.4.21.62, 3.4.21.63, 3.4.21.64, 3.4.21.65, 3.4.21.66, 3.4.21.67, 3.4.21.70, 3.4.21.71, 3.4.21.76, 3.4.21.78, 3.4.21.79, 3.4.21.80, 3.4.21.81, 3.4.21.82, 3.4.21.90, 3.4.21.91, 3.4.21.92, 3.4.21.93, 3.4.21.94, 3.4.21.96, 3.4.21.97, 3.4.21.99, 3.4.22.1, 3.4.22.10, 3.4.22.15, 3.4.22.16, 3.4.22.2, 3.4.22.25, 3.4.22.27, 3.4.22.3, 3.4.22.30, 3.4.22.31, 3.4.22.32, 3.4.22.33, 3.4.22.34, 3.4.22.35, 3.4.22.37, 3.4.22.38, 3.4.22.39, 3.4.22.41, 3.4.22.42, 3.4.22.43, 3.4.22.44, 3.4.22.46, 3.4.22.47, 3.4.22.48, 3.4.22.50, 3.4.22.51, 3.4.22.52, 3.4.22.6, 3.4.22.67, 3.4.22.7, 3.4.22.8, 3.4.23.1, 3.4.23.12, 3.4.23.16, 3.4.23.18, 3.4.23.19, 3.4.23.2, 3.4.23.20, 3.4.23.21, 3.4.23.22, 3.4.23.23, 3.4.23.24, 3.4.23.25, 3.4.23.26, 3.4.23.28, 3.4.23.29, 3.4.23.3, 3.4.23.30, 3.4.23.31, 3.4.23.32, 3.4.23.34, 3.4.23.40, 3.4.23.41, 3.4.23.42, 3.4.23.44, 3.4.23.47, 3.4.23.49, 3.4.23.5, 3.4.24.1, 3.4.24.11, 3.4.24.12, 3.4.24.15, 3.4.24.17, 3.4.24.18, 3.4.24.20, 3.4.24.21, 3.4.24.22, 3.4.24.23, 3.4.24.24, 3.4.24.25, 3.4.24.26, 3.4.24.27, 3.4.24.28, 3.4.24.29, 3.4.24.30, 3.4.24.31, 3.4.24.33, 3.4.24.34, 3.4.24.35, 3.4.24.36, 3.4.24.37, 3.4.24.38, 3.4.24.39, 3.4.24.40, 3.4.24.41, 3.4.24.42, 3.4.24.43, 3.4.24.44, 3.4.24.45, 3.4.24.46, 3.4.24.47, 3.4.24.48, 3.4.24.49, 3.4.24.50, 3.4.24.51, 3.4.24.52, 3.4.24.53, 3.4.24.54, 3.4.24.6, 3.4.24.60, 3.4.24.61, 3.4.24.62, 3.4.24.63, 3.4.24.65, 3.4.24.66, 3.4.24.67, 3.4.24.69, 3.4.24.72, 3.4.24.73, 3.4.24.74, 3.4.24.78, 3.4.24.81, 3.4.24.83, 3.4.24.85, 3.4.25.1, 5.3.4.1), encoded by MetaCyc_GJ95_153_MONOMER or MetaCyc_GJ95_866_MONOMER or MetaCyc_GJ95_288_MONOMER or MetaCyc_GJ95_1272_MONOMER or MetaCyc_GJ95_1035_MONOMER.
- H2O + protein polypeptide chain <=> a peptide + dipeptide in the intracellular. MNXR61754_i (EC 3.4.14.11), encoded by MetaCyc_GJ95_622_MONOMER.
- H2O + tripeptide <=> an L-amino acid + dipeptide in the intracellular. MNXR61746_i (EC 3.4.11.4), encoded by MetaCyc_GJ95_841_MONOMER or MetaCyc_GJ95_1555_MONOMER.
- H2O + protein polypeptide chain <=> an L-amino acid + a peptide in the intracellular. MNXR61741_i (EC 3.4.11.-, 3.4.11.13, 3.4.11.22, 3.4.11.23), encoded by MetaCyc_GJ95_546_MONOMER or MetaCyc_GJ95_636_MONOMER.
- L-proline + an L-amino acid <=> a dipeptide with proline at carboxy terminal + H2O in the intracellular. MNXR36926_i (EC 3.4.13.9), encoded by MetaCyc_GJ95_650_MONOMER or MetaCyc_GJ95_443_MONOMER.
- H2O + a peptide <=> an L-amino acid + a peptide in the intracellular. MNXR61739_i (EC 3.4.11.1, 3.4.11.14, 3.4.11.16, 3.4.11.9, 3.4.16.5, 3.4.17.1, 3.4.17.18, 3.4.17.19), encoded by MetaCyc_GJ95_546_MONOMER or MetaCyc_GJ95_636_MONOMER.
- H2O + a O-sialoglycoprotein <=> a peptide in the intracellular. MNXR61809_i (EC 3.4.24.57), encoded by MetaCyc_GJ95_398_MONOMER.
- L-proline + a peptide <=> a L-prolyl peptide + H2O in the intracellular. MNXR61747_i (EC 3.4.11.5), encoded by MetaCyc_GJ95_56_MONOMER.
- H2O + a 5-oxoprolyl-peptide <=> a peptide + 5-oxo-L-prolinate in the intracellular. MNXR61767_i (EC 3.4.19.3, 3.4.19.6), encoded by MetaCyc_GJ95_1717_MONOMER.
- H(+) + a peptidoglycan tetramer with L,D cross-links (L-lys-D-Asn-L-Lys) + 4 D-alanine zwitterion + Undecaprenyl diphosphate <=> 2 a peptidoglycan dimer (tetrapeptide) + 3 H2O in the intracellular. MNXR62356_i (EC 3.4.16.-), no gene assigned.
- H(+) + a peptidoglycan dimer (E. faeciums) + Undecaprenyl diphosphate <=> 2 N-acetylmuramoyl-L-alanyl-D-isoglutaminyl-N-(β-D-asparaginyl)-L-lysyl-D-alanyl-D-alanine-diphosphoundecaprenyl-N-acetylglucosamine in the intracellular. MNXR62357_i (EC 2.4.1.129), no gene assigned.
- H(+) + a peptidoglycan dimer (meso-diaminopimelate containing) + Undecaprenyl diphosphate <=> 2 N-acetylmuramoyl-L-alanyl-D-glutamyl-meso-2,6-diaminopimelyl-D-alanyl-D-alanine-diphosphoundecaprenyl-N-acetylglucosamine in the intracellular. MNXR63920_i (EC 2.4.1.129), encoded by MetaCyc_GJ95_1399_MONOMER.
- H(+) + a peptidoglycan with D,D cross-link (E. faecium) + 4 D-alanine zwitterion + Undecaprenyl diphosphate <=> 2 a peptidoglycan dimer (E. faeciums) + 3 H2O in the intracellular. MNXR62358_i (EC 3.4.16.4), encoded by MetaCyc_GJ95_1405_MONOMER.
- a peptidoglycan dimer (meso-diaminopimelate containing) + 2 H2O <=> a peptidoglycan with D,D cross-links (meso-diaminopimelate containing) + 2 D-alanine zwitterion + Undecaprenyl diphosphate in the intracellular. MNXR62348_i (EC 3.4.16.4), encoded by MetaCyc_GJ95_1405_MONOMER.
- D-alanine zwitterion + UDP-N-acetylmuramoyl-L-alanyl-γ-D-glutamyl-L-lysyl-D-alanine <=> UDP-N-acetylmuramoyl-L-alanyl-gamma-D-glutamyl-L-lysyl-D-alanyl-D-alanine(3-) + H2O in the intracellular. MNXR35070_i (EC 3.4.17.14), no gene assigned.
- H(+) + UDP-N-acetylmuramoyl-L-alanyl-gamma-D-glutamyl-L-lysyl-D-alanyl-D-alanine(3-) + ADP + phosphate <=> ATP + D-alanyl-D-alanine + UDP-N-acetylmuramoyl-L-alanyl-D-gamma-glutamyl-L-lysine(3-) in the intracellular. MNXR26369_i (EC 6.3.2.10), encoded by MetaCyc_GJ95_269_MONOMER.
- 4 H2O + 2 a peptidoglycan dimer (mycobacteria) <=> H(+) + a peptidoglycan with D,D cross-links (mycobacteria) + 4 D-alanine zwitterion + ω, mono-trans,octa-cis-decaprenyl diphosphate in the intracellular. MNXR21182_i, no gene assigned.
- H(+) + ω, mono-trans,octa-cis-decaprenyl diphosphate + a peptidoglycan dimer (mycobacteria) <=> 2 N-acetylglucosamine--N-acetylmuramyl-(pentapeptide) pyrophosphoryl-decaprenol in the intracellular. MNXR21372_i (EC 2.4.1.-), no gene assigned.
- 4 H2O + 2 a peptidoglycan dimer (mycobacteria) <=> H(+) + a peptidoglycan with L,D cross-links (mycobacteria) + 4 D-alanine zwitterion + ω, mono-trans,octa-cis-decaprenyl diphosphate in the intracellular. MNXR21181_i, no gene assigned.
- H(+) + a peptidoglycan with D,D cross-link (S. aureus) + 4 D-alanine zwitterion + Undecaprenyl diphosphate <=> 2 a peptidoglycan dimer (S. aureus) + 3 H2O in the intracellular. MNXR62278_i (EC 3.4.16.4), encoded by MetaCyc_GJ95_1405_MONOMER.
- D-alanine zwitterion + a N-acetylglucosamine--N-acetylmuramyl-(tetrapeptide) pyrophosphoryl-undecaprenol <=> a lipid II + H2O in the intracellular. MNXR19851_i (EC 3.4.16.4), encoded by MetaCyc_GJ95_1405_MONOMER.
- thioredoxin + ribonucleoside triphosphate <=> thioredoxin disulfide + H2O + 2'-deoxyribonucleoside triphosphate in the intracellular. 2'-Deoxyribonucleoside triphosphate:oxydized-thioredoxin 2'-oxidoreductase (EC 1.17.4.2), encoded by MetaCyc_GJ95_143_MONOMER.
- 2'-deoxyribonucleoside triphosphate + DNA <=> diphosphate(3-) + DNA in the intracellular. Deoxynucleoside triphosphate:DNA deoxynucleotidyltransferase (EC 2.7.7.31, 2.7.7.49, 2.7.7.7), encoded by MetaCyc_GJ95_2_MONOMER or MetaCyc_GJ95_385_MONOMER or MetaCyc_GJ95_391_MONOMER or MetaCyc_GJ95_424_MONOMER or MetaCyc_GJ95_714_MONOMER or MetaCyc_GJ95_1132_MONOMER or MetaCyc_GJ95_1254_MONOMER or MetaCyc_GJ95_1378_MONOMER.